Glycolysis / Gluconeogenesis in Limosilactobacillus reuteri
Subsystem of Lactobacillus reuteri strain KLR2002 (Tjmoutinho/Lactobacillus), a genome-scale metabolic model of Limosilactobacillus reuteri. It holds 19 reactions and 26 genes.
The model file names no subsystems; reactions are grouped by the subsystem or pathway that their identifiers have in BiGG, VMH, KEGG or MetaCyc, so a group may be only a fragment of its pathway.

1. ITP:oxaloacetate carboxy-lyase (adding ITP; phosphoenolpyruvate-forming), EC 4.1.1.32
   Oxaloacetate + ITP <-> CO2 + Phosphoenolpyruvate + IDP  (cytosol)
   Genes: 1598_._296_._peg_._1941

2. ATP:pyruvate 2-O-phosphotransferase, EC 2.7.1.40
   ATP + Pyruvate <-> ADP + Phosphoenolpyruvate + H+  (cytosol)
   Genes: 1598_._296_._peg_._1420

3. 2-phospho-D-glycerate hydro-lyase (phosphoenolpyruvate-forming), EC 4.2.1.11
   2-Phospho-D-glycerate <-> H2O + Phosphoenolpyruvate  (cytosol)
   Genes: 1598_._296_._peg_._1798

4. D-Glyceraldehyde-3-phosphate:NAD+ oxidoreductase(phosphorylating), EC 1.2.1.12, 1.2.1.59
   NAD + Phosphate + Glyceraldehyde3-phosphate <-> NADH + H+ + 1,3-Bisphospho-D-glycerate  (cytosol)
   Genes: 1598_._296_._peg_._1801

5. ATP:3-phospho-D-glycerate 1-phosphotransferase, EC 2.7.2.3
   ATP + 3-Phosphoglycerate <-> ADP + 1,3-Bisphospho-D-glycerate  (cytosol)
   Genes: 1598_._296_._peg_._1800

6. 3-phospho-D-glycerate 1,2-phosphomutase, EC 5.4.2.1, 5.4.2.4
   H+ + 1,3-Bisphospho-D-glycerate <-> DPG  (cytosol)
   Genes: 1598_._296_._peg_._2108

7. GTP:oxaloacetate carboxy-lyase (adding GTP;phosphoenolpyruvate-forming), EC 4.1.1.32
   Oxaloacetate + GTP -> CO2 + GDP + Phosphoenolpyruvate  (cytosol)
   Genes: 1598_._296_._peg_._1941

8. (S)-Lactate:NAD+ oxidoreductase, EC 1.1.1.27
   NAD + L-Lactate <-> NADH + Pyruvate + H+  (cytosol)
   Genes: (1598_._296_._peg_._297 or 1598_._296_._peg_._737 or 1598_._296_._peg_._944 or 1598_._296_._peg_._974) or (1598_._296_._peg_._297 or 1598_._296_._peg_._737 or 1598_._296_._peg_._944 or 1598_._296_._peg_._974)

9. pyruvate:thiamin diphosphate acetaldehydetransferase (decarboxylating), EC 1.2.4.1, 2.2.1.6, 4.1.1.1
   Pyruvate + TPP + H+ -> CO2 + 2-Hydroxyethyl-ThPP  (cytosol)
   Genes: 1598_._296_._peg_._495 or (1598_._296_._peg_._1817 and 1598_._296_._peg_._1818)

10. 2-(alpha-Hydroxyethyl)thiamine diphosphate:lipoamide, EC 1.2.4.1
   Lipoamide + 2-Hydroxyethyl-ThPP <-> TPP + S-Acetyldihydrolipoamide  (cytosol)
   Genes: 1598_._296_._peg_._1817 and 1598_._296_._peg_._1818

11. acetyl-CoA:enzyme N6-(dihydrolipoyl)lysine S-acetyltransferase, EC 2.3.1.12
   Acetyl-CoA + Dihydrolipoamide <-> CoA + S-Acetyldihydrolipoamide  (cytosol)
   Genes: 1598_._296_._peg_._1819

12. D-glyceraldehyde-3-phosphate aldose-ketose-isomerase, EC 5.3.1.1
   Glyceraldehyde3-phosphate <-> Glycerone-phosphate  (cytosol)
   Genes: 1598_._296_._peg_._1799 or 1598_._296_._peg_._1896 or 1598_._296_._peg_._2151

13. 2-Phospho-D-glycerate 2,3-phosphomutase, EC 5.4.2.1, 5.4.2.11, 5.4.2.12
   2-Phospho-D-glycerate <-> 3-Phosphoglycerate  (cytosol)
   Genes: 1598_._296_._peg_._367 or 1598_._296_._peg_._481

14. Ethanol:NAD+ oxidoreductase, EC 1.1.1.1, 1.1.1.71
   NAD + Ethanol <-> NADH + H+ + Acetaldehyde  (cytosol)
   Genes: (1598_._296_._peg_._1102 or 1598_._296_._peg_._2084 or 1598_._296_._peg_._783) or (1598_._296_._peg_._1102 or 1598_._296_._peg_._2084 or 1598_._296_._peg_._783)

15. alpha-D-Glucose 1-phosphate 1,6-phosphomutase, EC 5.4.2.2, 5.4.2.5
   Glucose-1-phosphate <-> D-glucose-6-phosphate  (cytosol)
   Genes: 1598_._296_._peg_._2144

16. alpha-D-Glucose 6-phosphate ketol-isomerase, EC 5.1.3.15, 5.3.1.9
   D-glucose-6-phosphate <-> beta-D-Glucose 6-phosphate  (cytosol)
   Genes: 1598_._296_._peg_._1767

17. beta-D-Glucose 6-phosphate ketol-isomerase, EC 5.3.1.9
   beta-D-Glucose 6-phosphate <-> D-fructose-6-phosphate  (cytosol)
   Genes: 1598_._296_._peg_._1767

18. ATP:beta-D-glucose 6-phosphotransferase, EC 2.7.1.1, 2.7.1.2
   ATP + beta-D-Glucose <-> ADP + H+ + beta-D-Glucose 6-phosphate  (cytosol)
   Genes: 1598_._296_._peg_._429

19. D-glucose 1-epimerase, EC 5.1.3.3
   D-Glucose <-> beta-D-Glucose  (cytosol)
   Genes: 1598_._296_._peg_._2089